ATP biosynthesis in an organism or community that the file does not name
Subsystem of filtered-Reactions.tbl (DriesClose/Validation-PaRMMoSaHN), a genome-scale metabolic model of an organism or community that the file does not name. It holds 3 reactions and 11 genes.

1. ATP phosphohydrolase (protein-secreting), EC 7.1.2.2, 3.6.3.14
   H2O + ATP → Phosphate + H+ + ADP  (cytosol)
   Genes: (HFBJIN_02365 and HFBJIN_02375) or HFBJIN_01595 or HFBJIN_05650 or HFBJIN_06370 or HFBJIN_10895 or HFBJIN_11160 or HFBJIN_14435 or HFBJIN_14440 or HFBJIN_17135 or HFBJIN_17180

2. F(1)-ATPase, EC 7.1.2.2, 3.6.3.14
   Phosphate [cytosol] + ADP [cytosol] + 4 H+ [extracellular space] → H2O [cytosol] + 3 H+ [cytosol] + ATP [cytosol]
   Genes: HFBJIN_02365 and HFBJIN_02375

3. ATP synthase (three protons for one ATP), EC 7.1.2.2, 3.6.3.14
   H2O [cytosol] + 2 H+ [cytosol] + ATP [cytosol] → Phosphate [cytosol] + ADP [cytosol] + 3 H+ [extracellular space]
   Genes: HFBJIN_02365 and HFBJIN_02375

Genes: HFBJIN_02365, HFBJIN_02375, HFBJIN_01595, HFBJIN_05650, HFBJIN_06370, HFBJIN_10895, HFBJIN_11160, HFBJIN_14435, HFBJIN_14440, HFBJIN_17135, HFBJIN_17180